1637511.0 (lanl/friendlyNets): Glyoxylate and dicarboxylate metabolism
Organism: Bacteroides sp. N54.MGS-20
4 reactions and 3 genes.
The model file names no subsystems; reactions are grouped by the subsystem or pathway that their identifiers have in BiGG, VMH, KEGG or MetaCyc, so a group may be only a fragment of its pathway.

1. hydrogen-peroxide:hydrogen-peroxide oxidoreductase, EC 1.11.1.21, 1.11.1.6
   2 H2O + O2 -> 2 H2O2  (cytosol)
   Genes: WP_122143479.1

2. 4-hydroxy-2-oxoglutarate glyoxylate-lyase (pyruvate-forming), EC 4.1.3.16, 4.1.3.42
   4-Hydroxy-2-oxoglutarate <-> Pyruvate + Glyoxalate  (cytosol)
   Genes: WP_122143489.1 and WP_122143489.1

3. 2-Phosphoglycolate phosphohydrolase, EC 3.1.3.18
   2-Phosphoglycolate + H2O -> Glycolate + Phosphate  (cytosol)
   Genes: WP_032543494.1

4. Glycolate:oxygen 2-oxidoreductase, EC 1.1.3.15
   O2 + Glycolate -> H2O2 + Glyoxalate  (cytosol)